# Cardiolipin Biosynthesis CL(i-14:0/21:0/a-21:0/i-21:0) (SMP0339581, PW345319)

Organism: Mus musculus
Category: Metabolite Pathway / Metabolic
Propagated by homology from PW254921

## Summary
Cardiolipin (CL) is an important component of the inner mitochondrial membrane where it constitutes about 20% of the total lipid composition. It is essential for the optimal function of numerous enzymes that are involved in mitochondrial energy metabolism (Wikipedia). Cardiolipin biosynthesis occurs mainly in the mitochondria, but there also exists an alternative synthesis route for CDP-diacylglycerol that takes place in the endoplasmic reticulum. This second route may supplement this pathway. All membrane-localized enzymes are coloured dark green in the image. First, dihydroxyacetone phosphate (or glycerone phosphate) from glycolysis is used by the cytosolic enzyme glycerol-3-phosphate dehydrogenase [NAD(+)] to synthesize sn-glycerol 3-phosphate. Second, the mitochondrial outer membrane enzyme glycerol-3-phosphate acyltransferase esterifies an acyl-group to the sn-1 position of sn-glycerol 3-phosphate to form 1-acyl-sn-glycerol 3-phosphate (lysophosphatidic acid or LPA). Third, the enzyme 1-acyl-sn-glycerol-3-phosphate acyltransferase converts LPA into phosphatidic acid (PA or 1,2-diacyl-sn-glycerol 3-phosphate) by esterifying an acyl-group to the sn-2 position of the glycerol backbone. PA is then transferred to the inner mitochondrial membrane to continue cardiolipin synthesis. Fourth, magnesium-dependent phosphatidate cytidylyltransferase catalyzes the conversion of PA into CDP-diacylglycerol. Fifth, CDP-diacylglycerol--glycerol-3-phosphate 3-phosphatidyltransferase synthesizes phosphatidylglycerophosphate (PGP). Sixth, phosphatidylglycerophosphatase and protein-tyrosine phosphatase dephosphorylates PGP to form phosphatidylglycerol (PG). Last, cardiolipin synthase catalyzes the synthesis of cardiolipin by transferring a phosphatidyl group from a second CDP-diacylglycerol to PG. It requires a divalent metal cation cofactor.

## Proteins
Glycerol-3-phosphate dehydrogenase [NAD(+)], cytoplasmic (Gpd1, P13707); Glycerol-3-phosphate dehydrogenase [NAD(+)], cytoplasmic (Gpd1, Q5DTS5); 1-Acyl-sn-glycerol-3-phosphate acyltransferase epsilon (Agpat5, Q9D1E8); 1-acyl-sn-glycerol-3-phosphate acyltransferase epsilon (Agpat5, Q8CGN6); Phosphatidate cytidylyltransferase 2 (Cds2, Q99L43); Phosphatidate cytidylyltransferase 2 (Cds2, Q6NSU1); CDP-diacylglycerol--glycerol-3-phosphate 3-phosphatidyltransferase, mitochondrial (Pgs1, Q8BHF7); CDP-diacylglycerol--glycerol-3-phosphate 3-phosphatidyltransferase, mitochondrial (Pgs1, Q8R4R7); Phosphatidylglycerophosphatase and protein-tyrosine phosphatase 1 (Ptpmt1, Q66GT5); Phosphatidylglycerophosphatase and protein-tyrosine phosphatase 1 (Ptpmt1, Q9D622); Glycerol-3-phosphate acyltransferase; Cardiolipin synthase

## Genes in the diagram
Gpam, Crls1

## Metabolites
CDP-DG(a-21:0/i-21:0); Coenzyme A; Cytidine monophosphate; Cytidine triphosphate; Dihydroxyacetone phosphate; Glycerol 3-phosphate; Heneicosanoyl-CoA; Hydrogen Ion; Isotetradecanoyl-CoA; LysoPA(i-14:0/0:0); NAD; NADH; PG(16:0/16:0); Phosphate; Pyrophosphate; Water

## Reactions among these elements
1. Dihydroxyacetone phosphate + NADH => Glycerol 3-phosphate + NAD; catalysed by Glycerol-3-phosphate dehydrogenase [NAD(+)], cytoplasmic (Gpd1)
2. Isotetradecanoyl-CoA + Glycerol 3-phosphate => Coenzyme A + LysoPA(i-14:0/0:0); catalysed by Glycerol-3-phosphate acyltransferase

## References
PMID 3027100, PMID 3755721, PMID 3015943, PMID 1721057, PMID 16682971, PMID 16141072